Purine metabolism in Streptococcus mutans B04Sm5
Subsystem of 1225197.5 (emmamglass/PATHGENN), a genome-scale metabolic model of Streptococcus mutans B04Sm5. It holds 65 reactions and 62 genes.
The model file names no subsystems; reactions are grouped by the subsystem or pathway that their identifiers have in BiGG, VMH, KEGG or MetaCyc, so a group may be only a fragment of its pathway.
Gene identifiers with a prefix, such as len:LEP3755_10520, appear to be sequence matches in KEGG and can belong to other species.

1. Adenylate Cyclase, Nucleus, EC 4.6.1.1
   ATP => cAMP + PPi + H+  (cytosol)
   Genes: len:LEP3755_10520 or aba:Acid345_2395 or lbo:LBWT_16550 or bof:FQV39_14950 or lfs:HFV01_24045 or ter:Tery_3412 or dfl:DFE_0830

2. Guanylate Cyclase, Nucleus, EC 4.6.1.1, 4.6.1.2
   GTP => cGMP + PPi + H+  (cytosol)
   Genes: len:LEP3755_10520 or aba:Acid345_2395 or lbo:LBWT_16550 or bof:FQV39_14950 or lfs:HFV01_24045 or ter:Tery_3412 or dfl:DFE_0830

3. 3.6.4.9-RXN, EC 3.6.1.15, 3.6.1.3, 3.6.1.5
   H2O + ATP => ADP + Phosphate + H+  (cytosol)
   Genes: for:FORMB_14100 or smut:SMUGS5_01850 or saf:SULAZ_1426 or sagr:SAIL_4670

4. Glutamine Ribosylpyrophosphate 5-Phosphate Amidotransferase, EC 2.4.2.14
   H2O + L-Glutamine + PRPP => 5-Phosphoribosylamine + PPi + L-Glutamate + H+  (cytosol)
   Genes: smu:SMU_32

5. Phosphoribosylglycinamide Synthetase, EC 6.3.4.13
   ATP + Glycine + 5-Phosphoribosylamine => ADP + Phosphate + H+ + GAR  (cytosol)
   Genes: smj:SMULJ23_0039

6. Phosphoribosylglycinamide Formyltransferase, EC 2.1.2.2
   10-Formyltetrahydrofolate + GAR <=> H+ + Tetrahydrofolate + N-Formyl-GAR  (cytosol)
   Genes: sie:SCIM_0026

7. 10-Formyltetrahydrofolate:5'-phosphoribosyl-5-amino-4-, EC 2.1.2.3
   10-Formyltetrahydrofolate + AICAR <=> FAICAR + Tetrahydrofolate  (cytosol)
   Genes: smj:SMULJ23_0032

8. IMP 1,2-hydrolase (decyclizing), EC 2.1.2.3, 3.5.4.10
   FAICAR => H2O + IMP  (cytosol)
   Genes: smj:SMULJ23_0032

9. IMP dehydrogenase, EC 1.1.1.205
   IMP + H2O + NAD <=> XMP + NADH + H+  (cytosol)
   Genes: alm:AO498_04495 or smu:SMU_2157

10. Gmp Synthetase, EC 6.3.4.1, 6.3.5.2
   ATP + NH3 + XMP => GMP + PPi + AMP + 3 H+  (cytosol)
   Genes: smut:SMUGS5_05460 or smc:SmuNN2025_0970

11. 5'-AMP nucleotidase, EC 3.1.3.5
   H2O + GMP <=> Guanosine + Phosphate  (cytosol)
   Genes: llm:llmg_0192 or stf:Ssal_01083 or bih:BIP78_1623 or paee:R70331_06225

12. Guanylate Kinase, EC 2.7.4.8
   ATP + H+ + GMP <=> ADP + GDP  (cytosol)
   Genes: smu:SMU_478

13. GMP synthase, EC 6.3.5.2
   H2O + ATP + L-Glutamine + XMP => PPi + AMP + L-Glutamate + 3 H+ + GMP  (cytosol)
   Genes: smut:SMUGS5_05460 or smc:SmuNN2025_0970

14. Xanthosine 5'-Phosphate Phosphohydrolase, EC 3.1.3.5
   H2O + XMP => Xanthosine + Phosphate  (cytosol)
   Genes: llm:llmg_0192 or stf:Ssal_01083 or bih:BIP78_1623 or paee:R70331_06225

15. 5'-AMP nucleotidase, EC 3.1.3.5, 3.1.3.99
   H2O + IMP <=> Inosine + Phosphate  (cytosol)
   Genes: llm:llmg_0192 or stf:Ssal_01083 or bih:BIP78_1623 or paee:R70331_06225

16. Adenosine Deaminase, EC 3.5.4.4
   H2O + H+ + Adenosine <=> NH3 + Inosine  (cytosol)
   Genes: smu:SMU_1295

17. ADENYLOSUCCINATE-SYNTHASE-RXN, EC 6.3.4.4
   GTP + L-Aspartate + IMP => Adenylosuccinate + Phosphate + GDP + 2 H+  (cytosol)
   Genes: smu:SMU_268

18. 6-N-(1,2-dicarboxyethyl)AMP AMP-lyase, EC 4.3.2.2
   Adenylosuccinate <=> AMP + Fumarate  (cytosol)
   Genes: smu:SMU_59

19. 6-N-(1,2-Dicarboxyethyl)Amp Amp-Lyase, EC 4.3.2.2
   SAICAR <=> Fumarate + AICAR  (cytosol)
   Genes: smu:SMU_59

20. Phosphoribosylformylglycinamidine Synthase, EC 6.3.5.3
   H2O + ATP + L-Glutamine + N-Formyl-GAR => ADP + Phosphate + L-Glutamate + H+ + 5'-Phosphoribosylformylglycinamidine  (cytosol)
   Genes: smj:SMULJ23_0026

21. Phosphoribosylformylglycinamidine Cyclo-Ligase, EC 6.3.3.1
   5'-Phosphoribosylformylglycinamidine + ATP <=> AIR + ADP + Phosphate + H+  (cytosol)
   Genes: smu:SMU_34 or bpro:PMF13cell1_05378 or clt:CM240_2724

22. 5-Amino-1-(5-Phospho-D-Ribosyl)Imidazole:Carbon-Dioxide Ligase (Adp-Forming), EC 6.3.4.18
   ATP + H2CO3 + AIR => 5-phosphoribosyl-5-carboxyaminoimidazole + ADP + Phosphate + 2 H+  (cytosol)
   Genes: smu:SMU_51

23. 2'-Deoxyguanosine 5'-diphosphate:oxidized-thioredoxin, EC 1.17.4.1
   GDP + trdrd <=> dGDP + H2O + trdox  (cytosol)
   Genes: abi:Aboo_1160 or smut:SMUGS5_02940 or smc:SmuNN2025_1323 or jpo:G7058_09485

24. Dgmp Phosphotransferase, EC 2.7.4.12, 2.7.4.8
   ATP + H+ + dGMP <=> ADP + dGDP  (cytosol)
   Genes: smu:SMU_478

25. dATP:pyruvate O2-phosphotransferase, EC 2.7.1.40
   Phosphoenolpyruvate + H+ + dGDP <=> Pyruvate + dGTP  (cytosol)
   Genes: smu:SMU_1190

26. GTP:pyruvate 2-O-phosphotransferase, EC 2.7.1.40
   GDP + Phosphoenolpyruvate + H+ <=> Pyruvate + GTP  (cytosol)
   Genes: smu:SMU_1190

27. dATP:pyruvate 2-O-phosphotransferase, EC 2.7.1.40
   Phosphoenolpyruvate + H+ + dADP <=> Pyruvate + dATP  (cytosol)
   Genes: smu:SMU_1190

28. 2'-Deoxyguanosine 5'-triphosphate diphosphohydrolase, EC 3.6.1.-, 3.6.1.19
   H2O + dGTP => PPi + 2 H+ + dGMP  (cytosol)
   Genes: smj:SMULJ23_0419 or ntr:B0W44_04475

29. 2'-Deoxyguanosine 5'-monophosphate phosphohydrolase, EC 3.1.3.5
   dGMP + H2O => Deoxyguanosine + Phosphate  (cytosol)
   Genes: llm:llmg_0192 or stf:Ssal_01083 or bih:BIP78_1623 or paee:R70331_06225

30. 2'-Deoxyadenosine 5'-diphosphate:oxidized-thioredoxin, EC 1.17.4.1
   ADP + trdrd <=> dADP + H2O + trdox  (cytosol)
   Genes: abi:Aboo_1160 or smut:SMUGS5_02940 or smc:SmuNN2025_1323 or jpo:G7058_09485

31. Atp:Damp Phosphotransferase, EC 2.7.4.11, 2.7.4.3
   ATP + H+ + dAMP <=> ADP + dADP  (cytosol)
   Genes: smu:SMU_2005

32. Xmp:Pyrophosphate Phosphoribosyltransferase, EC 2.4.2.22, 2.4.2.8
   XAN + PRPP => PPi + H+ + XMP  (cytosol)
   Genes: pchi:PC41400_10305 or smu:SMU_14

33. Diphosphate 5-Phospho-Alpha-D-Ribosyltransferase, EC 2.4.2.22, 2.4.2.7, 2.4.2.8
   Guanine + PRPP => PPi + H+ + GMP  (cytosol)
   Genes: pchi:PC41400_10305 or smu:SMU_14 or syf:Synpcc7942_2454 or smu:SMU_1467

34. 5'-Nucleotidase, EC 3.1.3.5
   H2O + AMP => Adenosine + Phosphate  (cytosol)
   Genes: llm:llmg_0192 or stf:Ssal_01083 or bih:BIP78_1623 or paee:R70331_06225

35. Purine Nucleoside Phosphorylase, EC 2.4.2.1
   Phosphate + Adenosine <=> Adenine + Ribose 1-phosphate  (cytosol)
   Genes: smc:SmuNN2025_0824 or smu:SMU_1227

36. Deoxyadenosine:orthophosphate ribosyltransferase, EC 2.4.2.1
   Adenine + deoxyribose-1-phosphate => Phosphate + Deoxyadenosine  (cytosol)
   Genes: smc:SmuNN2025_0824 or smu:SMU_1227

37. Deoxyadenosine Aminohydrolase, EC 3.5.4.4
   H2O + H+ + Deoxyadenosine <=> NH3 + Deoxyinosine  (cytosol)
   Genes: smu:SMU_1295

38. ADENPRIBOSYLTRAN-RXN, EC 2.4.2.7, 2.4.2.8
   PRPP + Adenine => PPi + AMP + H+  (cytosol)
   Genes: smu:SMU_14 or syf:Synpcc7942_2454 or smu:SMU_1467

39. Inosine:Phosphate Alpha-D-Ribosyltransferase, EC 2.4.2.1, 2.4.2.15
   HYXN + Ribose 1-phosphate => Phosphate + Inosine  (cytosol)
   Genes: smc:SmuNN2025_0824 or smu:SMU_1227

40. Xanthosine:Orthophosphate Ribosyltransferase, EC 2.4.2.-, 2.4.2.1
   XAN + Ribose 1-phosphate => Phosphate + Xanthosine  (cytosol)
   Genes: smc:SmuNN2025_0824 or smu:SMU_1227

41. Purine Nucleoside Phosphorylase, EC 2.4.2.1, 2.4.2.15
   Guanine + Ribose 1-phosphate => Phosphate + Guanosine  (cytosol)
   Genes: smc:SmuNN2025_0824 or smu:SMU_1227

42. 2'-Deoxyadenosine 5'-monophosphate phosphohydrolase, EC 3.1.3.5
   dAMP + H2O => Deoxyadenosine + Phosphate  (cytosol)
   Genes: llm:llmg_0192 or stf:Ssal_01083 or bih:BIP78_1623 or paee:R70331_06225

43. 2',3'-Cyclic GMP 3'-nucleotidohydrolase, EC 3.1.4.16
   2',3'-Cyclic GMP + H2O <=> Gp + H+  (cytosol)
   Genes: stf:Ssal_01083

44. 3'-nucleotidase (GMP), EC 3.1.3.6
   H2O + Gp => Phosphate + Guanosine  (cytosol)
   Genes: stf:Ssal_01083

45. 2',3'-Cyclic AMP 3'-nucleotidohydrolase, EC 3.1.4.16
   2',3'-Cyclic AMP + H2O <=> 3'-AMP + H+  (cytosol)
   Genes: stf:Ssal_01083

46. 3'-Adenosine monophosphate phosphohydrolase, EC 3.1.3.6
   H2O + 3'-AMP => Phosphate + Adenosine  (cytosol)
   Genes: stf:Ssal_01083

47. Gtp Diphosphokinase, EC 2.7.6.5
   ATP + GTP <=> Guanosine 5'-triphosphate,3'-diphosphate + AMP + 2 H+  (cytosol)
   Genes: smu:SMU_2044 or smu:SMU_1046c or lai:LAC30SC_07970 or smc:SmuNN2025_1101

48. Guanosine-5'-Triphosphate,3'-Diphosphate Pyrophosphatase, EC 3.6.1.11, 3.6.1.40
   H2O + Guanosine 5'-triphosphate,3'-diphosphate => Phosphate + H+ + Guanosine 3',5'-bis(diphosphate)  (cytosol)
   Genes: tav:G4V39_10830

49. Guanosine-3',5'-bis(diphosphate) 3'-pyrophosphohydrolase, EC 3.1.7.2
   Guanosine 3',5'-bis(diphosphate) + H2O => PPi + GDP  (cytosol)
   Genes: smu:SMU_2044

50. Phosphoribosylaminoimidazole-Succinocarboxamide Synthetase, EC 6.3.2.6
   5'-Phosphoribosyl-4-carboxy-5-aminoimidazole + ATP + L-Aspartate => SAICAR + ADP + Phosphate + 2 H+  (cytosol)
   Genes: smu:SMU_29

51. 5-carboxyamino-1-(5-phospho-D-ribosyl)imidazole carboxymutase, EC 5.4.99.18
   5'-Phosphoribosyl-4-carboxy-5-aminoimidazole => 5-phosphoribosyl-5-carboxyaminoimidazole + H+  (cytosol)
   Genes: smu:SMU_50

52. APS:ATP adenylyltransferase, EC 2.7.7.53
   APS + ATP => Sulfate + AppppA + H+  (cytosol)
   Genes: cef:CE0265

53. ADP:ATP adenylyltransferase, EC 2.7.7.53
   ATP + ADP => Phosphate + H+ + AppppA  (cytosol)
   Genes: cef:CE0265

54. Deoxyguanosine:orthophosphate ribosyltransferase, EC 2.4.2.1, 2.4.2.4
   Guanine + deoxyribose-1-phosphate => Phosphate + Deoxyguanosine  (cytosol)
   Genes: smc:SmuNN2025_0824 or smu:SMU_1227

55. Deoxyinosine:orthophosphate ribosyltransferase, EC 2.4.2.1, 2.4.2.4
   HYXN + deoxyribose-1-phosphate => Deoxyinosine + Phosphate  (cytosol)
   Genes: smc:SmuNN2025_0824 or smu:SMU_1227

56. Sulfate Adenylyltransferase, EC 2.7.7.4
   PPi + APS => ATP + Sulfate  (cytosol)
   Genes: bvl:BF3285c1_0489 or gdj:Gdia_3126 or gur:Gura_3828 or fer:FNB15_04195 or gao:A2G06_08380

57. Adenylylsulfate Kinase, EC 2.7.1.25
   ATP + APS <=> ADP + 3-phosphoadenylylsulfate + H+  (cytosol)
   Genes: bvl:BF3285c1_0489 or gdj:Gdia_3126 or gur:Gura_3828 or fer:FNB15_04195

58. Adp-Ribose Pyrophosphatase, EC 3.6.1.-, 3.6.1.13, 3.6.1.21
   ADPribose + H2O => AMP + 2 H+ + ribose-5-phosphate  (cytosol)
   Genes: ctyk:CTK_C19250 or smu:SMU_1634c or sula:BFU36_10370

59. Adenylokinase, EC 2.7.4.3
   ATP + AMP + H+ <=> 2 ADP  (cytosol)
   Genes: smu:SMU_2005

60. Hypoxanthine Phosphoribosyltransferase, EC 2.4.2.8
   PRPP + HYXN => PPi + H+ + IMP  (cytosol)
   Genes: smu:SMU_14

61. 1-(5'-Phosphoribosyl)-5-Amino-4-Imidazolecarboxamide:Pyrophosphate Phosphoribosyltransferase, EC 2.4.2.7
   5-Amino-4-imidazolecarboxyamide + PRPP => AICAR + PPi + H+  (cytosol)
   Genes: syf:Synpcc7942_2454 or smu:SMU_1467

62. 2'-Deoxyinosine-5'-triphosphate pyrophosphohydrolase, EC 3.6.1.-, 3.6.1.19
   dITP + H2O => dIMP + PPi + 2 H+  (cytosol)
   Genes: smj:SMULJ23_0419 or ntr:B0W44_04475

63. XTP pyrophosphohydrolase, EC 3.6.1.-, 3.6.1.19, 3.6.1.66
   XTP + H2O => PPi + 2 H+ + XMP  (cytosol)
   Genes: smj:SMULJ23_0419 or ntr:B0W44_04475

64. GTP diphosphohydrolase (diphosphate-forming), EC 3.6.1.19, 3.6.1.8
   H2O + GTP => PPi + 2 H+ + GMP  (cytosol)
   Genes: smj:SMULJ23_0419 or ntr:B0W44_04475

65. Inosine 5'-triphosphate pyrophosphohydrolase, EC 3.6.1.-, 3.6.1.19, 3.6.1.8
   H2O + ITP => PPi + 2 H+ + IMP  (cytosol)
   Genes: smj:SMULJ23_0419 or ntr:B0W44_04475

Genes: len:LEP3755_10520, aba:Acid345_2395, lbo:LBWT_16550, bof:FQV39_14950, lfs:HFV01_24045, ter:Tery_3412, dfl:DFE_0830, alm:AO498_04495, smu:SMU_2157, for:FORMB_14100, smut:SMUGS5_01850, saf:SULAZ_1426, sagr:SAIL_4670, smu:SMU_32, abi:Aboo_1160, smut:SMUGS5_02940, smc:SmuNN2025_1323, jpo:G7058_09485, smut:SMUGS5_05460, smc:SmuNN2025_0970, sie:SCIM_0026, pchi:PC41400_10305, smu:SMU_14, syf:Synpcc7942_2454, smu:SMU_1467, llm:llmg_0192, stf:Ssal_01083, bih:BIP78_1623, paee:R70331_06225, smu:SMU_268, smj:SMULJ23_0039, smu:SMU_2044, smu:SMU_1046c, lai:LAC30SC_07970, smc:SmuNN2025_1101, smu:SMU_29, smu:SMU_50, cef:CE0265, tav:G4V39_10830, smj:SMULJ23_0032, smc:SmuNN2025_0824, smu:SMU_1227, smu:SMU_34, bpro:PMF13cell1_05378, clt:CM240_2724, bvl:BF3285c1_0489, gdj:Gdia_3126, gur:Gura_3828, fer:FNB15_04195, gao:A2G06_08380, ctyk:CTK_C19250, smu:SMU_1634c, sula:BFU36_10370, smu:SMU_2005, smu:SMU_1295, smu:SMU_478, smj:SMULJ23_0026, smu:SMU_1190, smu:SMU_59, smu:SMU_51, smj:SMULJ23_0419, ntr:B0W44_04475